# Vancomycin resistance - Haemophilus influenzae R2866 (nontypeable)
KEGG pathway hiz01502
Organism: Haemophilus influenzae R2866 (nontypeable) (Prokaryotes > Bacteria > other Gammaproteobacteria > Haemophilus)
The steps and any description are KEGG's general ones. This genome's genes are matched to them by orthology.
Class: Human Diseases > Drug resistance: antimicrobial

Vancomycin (VCM) is a glycopeptide antibiotic agent that inhibits the synthesis of peptidolgycan in the production of bacterial cell walls. It is active in most Gram-positive bacteria and acts by binding to the D-Ala-D-Ala C-terminus of pentapeptide, thus blocking the addition of subunits to the peptidoglycan backbone. The resistance to VCM was first described among enterococci in the late 1980s in Europe. Subsequently, vancomycin-resistant enteococci (VRE) have been observed in many countries. The genes encoding resistance are carried on plasmids that can tranfer themselves from cell to cell and on tranponsons that can jump from plamids to the chromosome. Up to now, at least six resistance operon types are characterized, namely VanA, VanB, VanC, VanD, VanE and VanG. The VanA and VanB operons are detected on plasmids or in the chromosome, whereas the rest are found in the chromosome. In addition, Streptomyces, which is non-pathogenic, non-glycopeptide-producing actinomycete, also shows high-level resistance to VCM. In Streptomyces, novel genes (vanK and vanJ) are characterized with no counterparts found in the resistance clusters of pathogenic bacteria. The expression of vancomycin resistance pathway is induced by the VanS-VanR two component system, and D-Ala-D-Lac or D-Ala-D-Ser dipsipeptides are formed in place of D-Ala-D-Ala dipeptide. Thus, VCM cannot bind to pentadepsipeptide[D-Lac] or pentadepsipeptide[D-Ser]. The D-Ala-D-Lac variation shows high levels of resistance to VCM, especially in VanA type, wheras the D-Ala-D-Ser variation shows low levels of resistance. The modified pepidoglycan can interact with cross-linking enzymes (PBPs), thus cell wall is successfully formed.

Genes
ddlB (R2866_1261): D-alanine--D-alanine ligase [K01921; EC 6.3.2.4]
alr (R2866_1110): Alanine racemase [K01775; EC 5.1.1.1]
murF (R2866_1267): UDP-N-acetylmuramoyl-tripeptide--D-alanyl-D-alanine ligase [K01929; EC 6.3.2.10]
mraY (R2866_1266): Phospho-N-acetylmuramoyl-pentapeptide-transferase E [K01000; EC 2.7.8.13]
murG (R2866_1263): Undecaprenyl-PP-MurNAc-pentapeptide-UDPGlcNAc GlcNAc transferase [K02563; EC 2.4.1.227]
